NAD de novo biosynthesis I (from aspartate) in Serinicoccus marinus
Subsystem of Serinicoccus-marinus (paromita98/RECONSTRUCTION-OF-GENOME-SCALE-METABOLIC-MODEL), a genome-scale metabolic model of Serinicoccus marinus. It holds 4 reactions and 1 gene.

- ATP + Nicotinamide ribonucleotide <=> PPi + NAD in the cytosol. ATP:nicotinamide-nucleotide adenylyltransferase (EC 2.7.7.18), encoded by NZ_CP043808_1_2024409_2023855. KEGG R00137; MetaNetX MNXR95841.
- ATP + Nicotinate ribonucleotide <=> PPi + Deamido-NAD in the cytosol. ATP:nicotinamide-nucleotide adenylyltransferase (EC 2.7.7.18), encoded by NZ_CP043808_1_2024409_2023855. KEGG R03005; MetaNetX MNXR101978.
- NH3 + ATP + Deamido-NAD => PPi + 2 H+ + NAD + AMP in the cytosol. deamido-NAD+:ammonia ligase (AMP-forming) (EC 6.3.5.1), no gene assigned. KEGG R00189; MetaNetX MNXR101897.
- H2O + ATP + L-Glutamine + Deamido-NAD => PPi + 2 H+ + NAD + L-Glutamate + AMP in the cytosol. Deamido-NAD+:L-glutamine amido-ligase (AMP-forming) (EC 6.3.5.1), no gene assigned. KEGG R00257; MetaNetX MNXR97678.